Energy Production and Conversion in an organism or community that the file does not name
Subsystem of SRR9275315.asm1 (Gibbons-Lab/2021_microbiome_course_data), a genome-scale metabolic model of an organism or community that the file does not name. It holds 8 reactions and 7 genes.
The model file names no subsystems; reactions are grouped by the subsystem or pathway that their identifiers have in BiGG, VMH, KEGG or MetaCyc, so a group may be only a fragment of its pathway.

reaction | equation | compartment | EC | gene rule | PMID
ACLS_a: Acetolactate synthase | H+ + Pyruvate + Thiamine diphosphate → CO2 + Hydroxy ethyl Thiamin diphosphate | cytosol | 2.2.1.6 | k141_404_13 | -
FADH2D: FADH2 dehydrogenase (menaquinone 7 as acceptor) | FADH2 + Menaquinone 7 → FAD + Menaquinol 7 | cytosol | - | k141_278_18 | -
ICITRED: Isocitrate:NADP+ oxidoreductase (decarboxylating) | Isocitrate + NADP+ ⇌ H+ + NADPH + Oxalosuccinate | cytosol | - | k141_269_54 | -
OSUCCL: Oxalosuccinate carboxy-lyase (2-oxoglutarate-forming) | H+ + Oxalosuccinate → 2-Oxoglutarate + CO2 | cytosol | - | k141_269_54 | -
PFK_4: Phosphofructokinase (s7p) | ATP + Sedoheptulose 7-phosphate → ADP + Sedoheptulose 1,7-bisphosphate + H+ | cytosol | - | k141_269_62 | -
POX3: Pyruvate:menaquinone oxidoreductase | H2O + Menaquinone 7 + Pyruvate → Acetate + CO2 + Menaquinol 7 | cytosol | - | k141_286_32 | -
ACS_1: Acetyl-CoA synthetase | Acetate + ATP + CoA → Acetyl-CoA + AMP + Diphosphate | cytosol | - | k141_293_13 | -
SUCD2: Succinate dehydrogenase dehydrogenase (menaquinone 8 as acceptor) | FAD + 2 H+ + Menaquinone 7 + Succinate → FADH2 + Fumarate + Menaquinol 7 | cytosol | - | k141_173_12 | -